Cardiolipin Biosynthesis CL(22:6(4Z,7Z,10Z,13Z,16Z,19Z)/14:0/18:4(6Z,9Z,12Z,15Z)/18:2(9Z,12Z)) (SMP0308749)

Organism: Mus musculus
Category: Metabolite Pathway / Metabolic

Summary
Cardiolipin (CL) is an important component of the inner mitochondrial membrane where it constitutes about 20% of the total lipid composition. It is essential for the optimal function of numerous enzymes that are involved in mitochondrial energy metabolism (Wikipedia). Cardiolipin biosynthesis occurs mainly in the mitochondria, but there also exists an alternative synthesis route for CDP-diacylglycerol that takes place in the endoplasmic reticulum. This second route may supplement this pathway. All membrane-localized enzymes are coloured dark green in the image. First, dihydroxyacetone phosphate (or glycerone phosphate) from glycolysis is used by the cytosolic enzyme glycerol-3-phosphate dehydrogenase [NAD(+)] to synthesize sn-glycerol 3-phosphate. Second, the mitochondrial outer membrane enzyme glycerol-3-phosphate acyltransferase esterifies an acyl-group to the sn-1 position of sn-glycerol 3-phosphate to form 1-acyl-sn-glycerol 3-phosphate (lysophosphatidic acid or LPA). Third, the enzyme 1-acyl-sn-glycerol-3-phosphate acyltransferase converts LPA into phosphatidic acid (PA or 1,2-diacyl-sn-glycerol 3-phosphate) by esterifying an acyl-group to the sn-2 position of the glycerol backbone. PA is then transferred to the inner mitochondrial membrane to continue cardiolipin synthesis. Fourth, magnesium-dependent phosphatidate cytidylyltransferase catalyzes the conversion of PA into CDP-diacylglycerol. Fifth, CDP-diacylglycerol--glycerol-3-phosphate 3-phosphatidyltransferase synthesizes phosphatidylglycerophosphate (PGP). Sixth, phosphatidylglycerophosphatase and protein-tyrosine phosphatase dephosphorylates PGP to form phosphatidylglycerol (PG). Last, cardiolipin synthase catalyzes the synthesis of cardiolipin by transferring a phosphatidyl group from a second CDP-diacylglycerol to PG. It requires a divalent metal cation cofactor.

References
PMID 3027100, PMID 3755721, PMID 3015943, PMID 1721057, PMID 16682971, PMID 16141072